One subsystem of Path2Models BMID000000141804, a genome-scale metabolic model of Sulfurimonas autotrophica (strain ATCC BAA-671 / DSM 16294 / JCM 11897 / OK10): 35 reactions and 51 genes.
The model assigns no subsystems; reactions are grouped by the KEGG pathway of their KEGG reaction, so a group may be only a fragment of its pathway. Arrows are two-way because the pipeline did not curate directions.

- H(+) + GDP-4-dehydro-6-deoxy-alpha-D-mannose(2-) + NADPH <=> GDP-beta-L-fucose(2-) + NADP(+) in the intracellular. GDP-L-fucose:NADP+ 4-oxidoreductase (3,5-epimerizing) (EC 1.1.1.271), encoded by Saut_1501 or Saut_1507. KEGG R05692.
- H(+) + UDP-N-acetyl-3-O-(1-carboxylatovinyl)-alpha-D-glucosamine + NADPH <=> NADP(+) + UDP-N-acetyl-alpha-D-muramate in the intracellular. UDP-N-acetylmuramate:NADP+ oxidoreductase (EC 1.1.1.158), encoded by Saut_0103 or MetaCyc_GH0V_104_MONOMER. KEGG R03192.
- H(+) + CDP-4-dehydro-6-deoxy-D-glucose(2-) + NADPH <=> CDP-4-dehydro-3,6-dideoxy-D-glucose(2-) + H2O + NADP(+) in the intracellular. CDP-4-dehydro-3,6-dideoxy-D-glucose:NADP+ 3-oxydoreductase (EC 1.17.1.1), encoded by Saut_1500 or Saut_1506. KEGG R03392.
- H(+) + NADH(2-) + CDP-4-dehydro-6-deoxy-D-glucose(2-) <=> CDP-4-dehydro-3,6-dideoxy-D-glucose(2-) + H2O + NAD(+) in the intracellular. CDP-4-dehydro-3,6-dideoxy-D-glucose:NAD+ 3-oxydoreductase (EC 1.17.1.1), encoded by Saut_1500 or Saut_1506. KEGG R03391.
- H(+) + NADH(2-) + UDP-N-acetyl-3-O-(1-carboxylatovinyl)-alpha-D-glucosamine <=> UDP-N-acetyl-alpha-D-muramate + NAD(+) in the intracellular. UDP-N-acetylmuramate:NADP+ oxidoreductase (EC 1.1.1.158), encoded by Saut_0103. KEGG R03191.
- H2O + GDP-4-dehydro-6-deoxy-alpha-D-mannose(2-) <=> GDP-alpha-D-mannose in the intracellular. GDP-mannose 4,6-hydro-lyase (GDP-4-dehydro-6-deoxy-D-mannose-forming) (EC 4.2.1.47), encoded by Saut_1508 or MetaCyc_GH0V_1544_MONOMER. KEGG R00888.
- H(+) + GTP + alpha-D-mannose 1-phosphate(2-) <=> diphosphate(3-) + GDP-alpha-D-mannose in the intracellular. GTP:alpha-D-mannose-1-phosphate guanylyltransferase (EC 2.7.7.13), encoded by Saut_0472 or Saut_1509 or MetaCyc_GH0V_1545_MONOMER. KEGG R00885.
- H(+) + GDP-alpha-D-mannose + phosphate <=> H(+) + GDP(2-) + alpha-D-mannose 1-phosphate(2-) in the intracellular. GDP:D-mannose-1-phosphate guanylyltransferase (EC 2.7.7.22), encoded by Saut_0472 or Saut_1509. KEGG R00883.
- alpha-D-mannose 1-phosphate(2-) <=> D-mannopyranose 6-phosphate(2-) in the intracellular. D-mannose 6-phosphate 1,6-phosphomutase (EC 5.4.2.8), encoded by Saut_0472 or Saut_0647 or MetaCyc_GH0V_661_MONOMER. KEGG R01818.
- beta-D-fructofuranose 6-phosphate(2-) <=> D-mannopyranose 6-phosphate(2-) in the intracellular. D-mannose-6-phosphate aldose-ketose-isomerase (EC 5.3.1.8), encoded by MetaCyc_GH0V_1545_MONOMER. KEGG R00772, R01819.
- H(+) + diphosphate(3-) + UDP-D-glucose(2-) <=> H(+) + UTP (3-) + alpha-D-glucose 1-phosphate(2-) in the intracellular. UTP:alpha-D-glucose-1-phosphate uridylyltransferase (EC 2.7.7.9), encoded by Saut_1512 or MetaCyc_GH0V_1548_MONOMER. KEGG R00289.
- alpha-D-glucose 6-phosphate(2-) <=> alpha-D-glucose 1-phosphate(2-) in the intracellular. alpha-D-Glucose 1-phosphate 1,6-phosphomutase (EC 5.4.2.10, 5.4.2.2, 5.4.2.5, 5.4.2.6, 5.4.2.8), encoded by Saut_0471 or Saut_0647 or MetaCyc_GH0V_482_MONOMER. KEGG R00959.
- alpha-D-galactose 1-phosphate(2-) + UDP-D-glucose(2-) <=> alpha-D-glucose 1-phosphate(2-) + UDP-alpha-D-galactose in the intracellular. UDP-glucose:alpha-D-galactose-1-phosphate uridylyltransferase (EC 2.7.7.12), encoded by Saut_0475 or MetaCyc_GH0V_486_MONOMER. KEGG R00955.
- H(+) + diphosphate(3-) + CDP-D-glucose(2-) <=> H(+) + CTP(3-) + alpha-D-glucose 1-phosphate(2-) in the intracellular. CTP:alpha-D-glucose-1-phosphate cytidylyltransferase (EC 2.7.7.33), encoded by Saut_1505 or MetaCyc_GH0V_1541_MONOMER. KEGG R00956.
- H(+) + diphosphate(3-) + CMP-pseudaminate <=> pseudaminate + CTP(3-) in the intracellular. CTP:pseudaminate cytidylyltransferase (EC 2.7.7.81, 2.7.7.-), no gene assigned. KEGG R09843.
- H2O + 2,4-diacetamido-2,4,6-trideoxy-beta-L-altrose + phosphoenolpyruvate <=> pseudaminate + phosphate in the intracellular. phosphoenolpyruvate:2,4-bis(acetylamino)-2,4,6-trideoxy-beta-L-altropyranose transferase (phosphate-hydrolysing, 2,7-acetylamino-transfering, 2-carboxy-2-oxoethyl-forming) (EC 2.5.1.97), encoded by Saut_0136 or MetaCyc_GH0V_137_MONOMER. KEGG R09841.
- H(+) + ATP + alpha-D-glucose 1-phosphate(2-) <=> diphosphate(3-) + ADP-D-glucose in the intracellular. ATP:alpha-D-glucose-1-phosphate adenylyltransferase (EC 2.7.7.27), encoded by MetaCyc_GH0V_483_MONOMER. KEGG R00948.
- H(+) + diphosphate(3-) + UDP-N-acetyl-alpha-D-glucosamine(2-) <=> H(+) + UTP (3-) + N-acetyl-alpha-D-glucosamine 1-phosphate(2-) in the intracellular. UTP:N-acetyl-alpha-D-glucosamine-1-phosphate uridylyltransferase (EC 2.7.7.23), encoded by Saut_1276 or MetaCyc_GH0V_1311_MONOMER. KEGG R00416.
- H(+) + CoA + N-acetyl-alpha-D-glucosamine 1-phosphate(2-) <=> acetyl-CoA(4-) + alpha-D-glucosamine 1-phosphate(1-) in the intracellular. Acetyl-CoA:D-glucosamine-1-phosphate N-acetyltransferase (EC 2.3.1.157), encoded by Saut_1276 or MetaCyc_GH0V_1311_MONOMER. KEGG R05332.
- H(+) + CoA + UDP-2,4-diacetamido-2,4,6-trideoxy-beta-L-altrose <=> acetyl-CoA(4-) + UDP-4-amino-4,6-dideoxy-N-acetyl-beta-L-altrosamine in the intracellular. acetyl-CoA:UDP-4-amino-4,6-dideoxy-N-acetyl-beta-L-altrosamine 4-N-acetyltransferase (EC 2.3.1.202), encoded by Saut_0137 or MetaCyc_GH0V_138_MONOMER. KEGG R09842.
- 2-oxoglutarate + UDP-4-amino-4,6-dideoxy-N-acetyl-beta-L-altrosamine <=> UDP-2-acetamido-2,6-dideoxy-beta-L-arabino-hex-4-ulose + L-glutamate in the intracellular. UDP-4-amino-4,6-dideoxy-N-acetyl-beta-L-altrosamine:2-oxoglutarate aminotransferase (EC 2.6.1.92), encoded by Saut_0142 or MetaCyc_GH0V_143_MONOMER. KEGG R09825.
- UDP-N-acetyl-alpha-D-glucosamine(2-) <=> UDP-2-acetamido-2,6-dideoxy-beta-L-arabino-hex-4-ulose + H2O in the intracellular. UDP-N-acetylglucosamine hydro-lyase (inverting; UDP-2-acetamido-2,6-dideoxy-beta-L-arabino-hexos-4-ulose-forming) (EC 4.2.1.115), encoded by Saut_0143 or MetaCyc_GH0V_144_MONOMER. KEGG R09697.
- L-glutamine zwitterion + beta-D-fructofuranose 6-phosphate(2-) <=> 2-ammonio-2-deoxy-D-glucopyranose 6-phosphate(1-) + L-glutamate in the intracellular. L-glutamine:D-fructose-6-phosphate isomerase (deaminating) (EC 2.6.1.16), encoded by Saut_1521 or MetaCyc_GH0V_1557_MONOMER. KEGG R00768.
- alpha-D-glucosamine 1-phosphate(1-) <=> 2-ammonio-2-deoxy-D-glucopyranose 6-phosphate(1-) in the intracellular. D-Glucosamine 1-phosphate 1,6-phosphomutase (EC 5.4.2.10, 5.4.2.2), encoded by Saut_2121 or MetaCyc_GH0V_2173_MONOMER. KEGG R02060.
- H2O + 2-ammonio-2-deoxy-D-glucopyranose 6-phosphate(1-) <=> NH4(+) + beta-D-fructofuranose 6-phosphate(2-) in the intracellular. D-glucosamine-6-phosphate aminohydrolase (ketol isomerizing) (EC 3.5.99.6), encoded by Saut_1521. KEGG R00765.
- beta-D-fructofuranose 6-phosphate(2-) <=> alpha-D-glucose 6-phosphate(2-) in the intracellular. alpha-D-Glucose 6-phosphate ketol-isomerase (EC 5.3.1.9), encoded by Saut_0480 or Saut_1511 or MetaCyc_GH0V_491_MONOMER or MetaCyc_GH0V_1547_MONOMER. KEGG R02740.
- H(+) + alpha-D-glucose 6-phosphate(2-) + ADP <=> ATP + alpha-D-glucose in the intracellular. ATP:alpha-D-glucose 6-phosphotransferase (EC 2.7.1.1, 2.7.1.2), encoded by Saut_0477. KEGG R01786.
- an oligophosphate + alpha-D-glucose <=> an oligophosphate + alpha-D-glucose 6-phosphate(2-) in the intracellular. Polyphosphate:D-glucose 6-phosphotransferase (EC 2.7.1.63), encoded by Saut_0477. KEGG R02189.
- H(+) + diphosphate(3-) + UDP-alpha-D-galactose <=> H(+) + UTP (3-) + alpha-D-galactose 1-phosphate(2-) in the intracellular. UTP:alpha-D-galactose-1-phosphate uridylyltransferase (EC 2.7.7.10), encoded by Saut_0475. KEGG R00502.
- UDP-D-glucose(2-) <=> UDP-alpha-D-galactose in the intracellular. UDP-glucose 4-epimerase (EC 5.1.3.2), encoded by Saut_1488 or MetaCyc_GH0V_1528_MONOMER. KEGG R00291.
- H2O + UDP-N-acetyl-alpha-D-glucosamine(2-) <=> H(+) + UDP + N-acetyl-alpha-D-mannosamine in the intracellular. UDP-N-acetyl-D-glucosamine 2-epimerase (EC 3.2.1.-, 3.2.1.183, 5.1.3.14), encoded by Saut_1491. KEGG R00414.
- UDP-N-acetyl-alpha-D-glucosamine(2-) <=> UDP-N-acetyl-alpha-D-mannosamine in the intracellular. UDP-N-acetyl-D-glucosamine 2-epimerase (EC 5.1.3.14), encoded by Saut_1491 or MetaCyc_GH0V_1527_MONOMER. KEGG R00420.
- UDP-N-acetyl-alpha-D-glucosamine(2-) + phosphoenolpyruvate <=> UDP-N-acetyl-3-O-(1-carboxylatovinyl)-alpha-D-glucosamine + phosphate in the intracellular. Phosphoenolpyruvate:UDP-N-acetyl-D-glucosamine 1-carboxyvinyl-transferase (EC 2.5.1.7), encoded by Saut_1593 or MetaCyc_GH0V_1633_MONOMER. KEGG R00660.
- CDP-4-dehydro-6-deoxy-D-glucose(2-) + H2O <=> CDP-D-glucose(2-) in the intracellular. CDPglucose 4,6-hydro-lyase (EC 4.2.1.45), encoded by Saut_1504 or MetaCyc_GH0V_1540_MONOMER. KEGG R02426.
- H2O + UDP-2,4-diacetamido-2,4,6-trideoxy-beta-L-altrose <=> H(+) + UDP + 2,4-diacetamido-2,4,6-trideoxy-beta-L-altrose in the intracellular. UDP-2,4-bis(acetamido)-2,4,6-trideoxy-beta-L-altropyranose hydrolase (EC 3.6.1.57), encoded by Saut_0140 or MetaCyc_GH0V_141_MONOMER. KEGG R09834.

Genes: Saut_0480, Saut_1511, MetaCyc_GH0V_491_MONOMER, MetaCyc_GH0V_1547_MONOMER, Saut_0471, Saut_0647, MetaCyc_GH0V_482_MONOMER, Saut_0477, Saut_1512, MetaCyc_GH0V_1548_MONOMER, Saut_0472, MetaCyc_GH0V_661_MONOMER, Saut_1501, Saut_1507, Saut_1508, MetaCyc_GH0V_1544_MONOMER, Saut_1509, MetaCyc_GH0V_1545_MONOMER, Saut_1488, MetaCyc_GH0V_1528_MONOMER, Saut_0475, MetaCyc_GH0V_486_MONOMER, Saut_1521, MetaCyc_GH0V_1557_MONOMER, Saut_1505, MetaCyc_GH0V_1541_MONOMER, Saut_1276, MetaCyc_GH0V_1311_MONOMER, Saut_1491, Saut_2121, MetaCyc_GH0V_2173_MONOMER, MetaCyc_GH0V_1527_MONOMER, Saut_1593, MetaCyc_GH0V_1633_MONOMER, Saut_0103, MetaCyc_GH0V_104_MONOMER, Saut_1504, MetaCyc_GH0V_1540_MONOMER, Saut_1500, Saut_1506, Saut_0143, MetaCyc_GH0V_144_MONOMER, Saut_0142, MetaCyc_GH0V_143_MONOMER, Saut_0137, MetaCyc_GH0V_138_MONOMER, Saut_0140, MetaCyc_GH0V_141_MONOMER, Saut_0136, MetaCyc_GH0V_137_MONOMER, MetaCyc_GH0V_483_MONOMER

Subsystem: Amino sugar and nucleotide sugar metabolism